Pathway: Microbial metabolism in diverse environments - Chlamydia muridarum Nigg3 CMUT3-5
KEGG pathway cmz01120
Organism: Chlamydia muridarum Nigg3 CMUT3-5 (Prokaryotes > Bacteria > Chlamydiota > Chlamydia)
Projected from a reference pathway through KEGG orthologs, so not all of it need apply to this organism.
Class: Pathway map

Pentose phosphate pathway (Pentose phosphate cycle) (module M00004, complete in this genome)
(1) beta-D-Glucose 6-phosphate <=> D-Glucono-1,5-lactone 6-phosphate. beta-D-Glucose 6-phosphate + NADP+ <=> D-Glucono-1,5-lactone 6-phosphate + NADPH + H+ (R02736, EC 1.1.1.363, 1.1.1.49). Catalysed by glucose-6-phosphate 1-dehydrogenase: TAC_02395. Alternatively: beta-D-Glucose 6-phosphate + NAD+ <=> D-Glucono-1,5-lactone 6-phosphate + NADH + H+ (R10907, EC 1.1.1.363). Catalysed by glucose-6-phosphate 1-dehydrogenase: TAC_02395.
(2) D-Glucono-1,5-lactone 6-phosphate <=> 6-Phospho-D-gluconate. D-Glucono-1,5-lactone 6-phosphate + H2O <=> 6-Phospho-D-gluconate (R02035, EC 3.1.1.31). Catalysed by 6-phosphogluconolactonase: TAC_02400.
(3) 6-Phospho-D-gluconate <=> D-Ribulose 5-phosphate. 6-Phospho-D-gluconate + NADP+ <=> D-Ribulose 5-phosphate + CO2 + NADPH + H+ (R01528, EC 1.1.1.44). Catalysed by 6-phosphogluconate dehydrogenase: TAC_01750. Alternatively: 6-Phospho-D-gluconate + NAD+ <=> D-Ribulose 5-phosphate + CO2 + NADH + H+ (R10221, EC 1.1.1.343). Catalysed by 6-phosphogluconate dehydrogenase: TAC_01750.
(4) D-Ribulose 5-phosphate <=> D-Xylulose 5-phosphate (R01529, EC 5.1.3.1). Catalysed by ribulose-phosphate 3-epimerase: TAC_02055.
(5) From the product of step 3: D-Ribulose 5-phosphate <=> D-Ribose 5-phosphate. D-Ribose 5-phosphate <=> D-Ribulose 5-phosphate (R01056, EC 5.3.1.6). Catalysed by ribose 5-phosphate isomerase A: TAC_02555.
(6) D-Ribose 5-phosphate + D-Xylulose 5-phosphate <=> Sedoheptulose 7-phosphate + D-Glyceraldehyde 3-phosphate. Sedoheptulose 7-phosphate + D-Glyceraldehyde 3-phosphate <=> D-Ribose 5-phosphate + D-Xylulose 5-phosphate (R01641, EC 2.2.1.1). Catalysed by transketolase: TAC_00700.
(7) Sedoheptulose 7-phosphate + D-Glyceraldehyde 3-phosphate <=> D-Erythrose 4-phosphate + D-Fructose 6-phosphate (R08575, EC 2.2.1.2). Catalysed by transaldolase: TAC_03085.
(8) D-Erythrose 4-phosphate + D-Xylulose 5-phosphate <=> D-Fructose 6-phosphate + D-Glyceraldehyde 3-phosphate. D-Fructose 6-phosphate + D-Glyceraldehyde 3-phosphate <=> D-Erythrose 4-phosphate + D-Xylulose 5-phosphate (R01067, EC 2.2.1.1). Catalysed by transketolase: TAC_00700.
(9) D-Fructose 6-phosphate <=> alpha-D-Glucose 6-phosphate. alpha-D-Glucose 6-phosphate <=> D-Fructose 6-phosphate (R13199, EC 5.3.1.9). Catalysed by glucose-6-phosphate isomerase: pgi (TAC_03450).
(10) alpha-D-Glucose 6-phosphate <=> beta-D-Glucose 6-phosphate (R02739, EC 5.3.1.9). Catalysed by glucose-6-phosphate isomerase: pgi.

Reductive pentose phosphate cycle (Calvin cycle) (module M00165, partly present)
(1) CO2 + D-Ribulose 1,5-bisphosphate <=> 3-Phospho-D-glycerate. Reaction R00024. No gene is listed for this step.
(2) 3-Phospho-D-glycerate <=> 3-Phospho-D-glyceroyl phosphate. ATP + 3-Phospho-D-glycerate <=> ADP + 3-Phospho-D-glyceroyl phosphate (R01512, EC 2.7.2.3). Catalysed by phosphoglycerate kinase: pgk (TAC_00355).
(3) 3-Phospho-D-glyceroyl phosphate <=> D-Glyceraldehyde 3-phosphate. D-Glyceraldehyde 3-phosphate + Orthophosphate + NAD+ <=> 3-Phospho-D-glyceroyl phosphate + NADH + H+ (R01061, EC 1.2.1.12). Catalysed by glyceraldehyde 3-phosphate dehydrogenase (phosphorylating): TAC_04200.
(4) D-Glyceraldehyde 3-phosphate <=> Glycerone phosphate (R01015, EC 5.3.1.1). Catalysed by triosephosphate isomerase (TIM): TAC_03185.
(5) D-Glyceraldehyde 3-phosphate + Glycerone phosphate <=> D-Fructose 1,6-bisphosphate. D-Fructose 1,6-bisphosphate <=> Glycerone phosphate + D-Glyceraldehyde 3-phosphate (R01068, EC 4.1.2.13). Catalysed by fructose-bisphosphate aldolase, class I: TAC_02570.
(6) D-Fructose 1,6-bisphosphate <=> D-Fructose 6-phosphate. Reaction R00762. No gene is listed for this step.
(7) D-Fructose 6-phosphate + D-Glyceraldehyde 3-phosphate <=> D-Erythrose 4-phosphate + D-Xylulose 5-phosphate. Reaction R01067 (TAC_00700), as in step 8 of module M00004.
(8) D-Erythrose 4-phosphate + Glycerone phosphate <=> Sedoheptulose 1,7-bisphosphate. Sedoheptulose 1,7-bisphosphate <=> Glycerone phosphate + D-Erythrose 4-phosphate (R01829, EC 4.1.2.13). Catalysed by fructose-bisphosphate aldolase, class I: TAC_02570.
(9) From the product of step 7: D-Erythrose 4-phosphate + D-Fructose 6-phosphate <=> Sedoheptulose 7-phosphate + D-Glyceraldehyde 3-phosphate. Reaction R08575 (TAC_03085), as in step 7 of module M00004.
(10) From the product of step 8: Sedoheptulose 1,7-bisphosphate <=> Sedoheptulose 7-phosphate. Reaction R01845. No gene is listed for this step.
(11) Sedoheptulose 7-phosphate + D-Glyceraldehyde 3-phosphate <=> D-Ribose 5-phosphate + D-Xylulose 5-phosphate. Reaction R01641 (TAC_00700), as in step 6 of module M00004.
(12) D-Ribose 5-phosphate <=> D-Ribulose 5-phosphate. Reaction R01056 (TAC_02555), as in step 5 of module M00004.
(13) From the product of step 11: D-Xylulose 5-phosphate <=> D-Ribulose 5-phosphate. Reaction R01529 (TAC_02055), as in step 4 of module M00004.
(14) D-Ribulose 5-phosphate <=> D-Ribulose 1,5-bisphosphate. Reaction R01523. No gene is listed for this step.

Further reactions
Acetyl-CoA <=> Malonyl-CoA. ATP + Acetyl-CoA + HCO3- <=> ADP + Orthophosphate + Malonyl-CoA (R00742, EC 6.4.1.2). Catalysed by acetyl-CoA carboxylase, biotin carboxylase subunit: TAC_02070; acetyl-CoA carboxylase carboxyl transferase subunit alpha: TAC_02830; acetyl-CoA carboxylase carboxyl transferase subunit beta: TAC_02980; acetyl-CoA carboxylase biotin carboxyl carrier protein: TAC_02065.
Succinate <=> Fumarate. Quinone + Succinate <=> Hydroquinone + Fumarate (R02164, EC 1.3.5.1). Catalysed by succinate dehydrogenase flavoprotein subunit: TAC_04670; succinate dehydrogenase iron-sulfur subunit: sdhB (TAC_04665); succinate dehydrogenase cytochrome b subunit: TAC_04675.
Fumarate <=> (S)-Malate. (S)-Malate <=> Fumarate + H2O (R01082, EC 4.2.1.2). Catalysed by fumarate hydratase, class II: fumC (TAC_01285).
Oxaloacetate <=> (S)-Malate. (S)-Malate + NAD+ <=> Oxaloacetate + NADH + H+ (R00342, EC 1.1.1.37). Catalysed by malate dehydrogenase: TAC_03440.
Succinate <=> Succinyl-CoA. ATP + Succinate + CoA <=> ADP + Orthophosphate + Succinyl-CoA (R00405, EC 6.2.1.5). Catalysed by succinyl-CoA synthetase alpha subunit: TAC_01100; succinyl-CoA synthetase beta subunit: sucC (TAC_01095).
Glycine <=> L-Serine. 5,10-Methylenetetrahydrofolate + Glycine + H2O <=> Tetrahydrofolate + L-Serine (R00945, EC 2.1.2.1). Catalysed by glycine hydroxymethyltransferase: TAC_03765.
2-Phospho-D-glycerate <=> Phosphoenolpyruvate. 2-Phospho-D-glycerate <=> Phosphoenolpyruvate + H2O (R00658, EC 4.2.1.11). Catalysed by enolase 1/2/3: TAC_04640.
10-Formyltetrahydrofolate <=> 5,10-Methenyltetrahydrofolate. 5,10-Methenyltetrahydrofolate + H2O <=> 10-Formyltetrahydrofolate + H+ (R01655, EC 3.5.4.9). Catalysed by methylenetetrahydrofolate dehydrogenase (NADP+) / methenyltetrahydrofolate cyclohydrolase: TAC_01840.
5,10-Methenyltetrahydrofolate <=> 5,10-Methylenetetrahydrofolate. 5,10-Methylenetetrahydrofolate + NADP+ <=> 5,10-Methenyltetrahydrofolate + NADPH (R01220, EC 1.5.1.5). Catalysed by methylenetetrahydrofolate dehydrogenase (NADP+) / methenyltetrahydrofolate cyclohydrolase: TAC_01840.
(2R)-3-Sulfolactate <=> 3-Sulfopyruvate. (2R)-3-Sulfolactate + NAD+ <=> 3-Sulfopyruvate + NADH + H+ (R07136, EC 1.1.1.37). Catalysed by malate dehydrogenase: TAC_03440.
L-Aspartate <=> 4-Phospho-L-aspartate. ATP + L-Aspartate <=> ADP + 4-Phospho-L-aspartate (R00480, EC 2.7.2.4). Catalysed by aspartate kinase: TAC_03370.
4-Phospho-L-aspartate <=> L-Aspartate 4-semialdehyde. L-Aspartate 4-semialdehyde + Orthophosphate + NADP+ <=> 4-Phospho-L-aspartate + NADPH + H+ (R02291, EC 1.2.1.11). Catalysed by aspartate-semialdehyde dehydrogenase: TAC_03375.
D-Fructose 6-phosphate <=> D-Fructose 1,6-bisphosphate. ATP + D-Fructose 6-phosphate <=> ADP + D-Fructose 1,6-bisphosphate (R00756, EC 2.7.1.11). Catalysed by 6-phosphofructokinase 1: TAC_02500.
Sulfite <=> Hydrogen sulfide. Hydrogen sulfide + 3 NADP+ + 3 H2O <=> Sulfite + 3 NADPH + 3 H+ (R00858, EC 1.8.1.2). Catalysed by sulfite reductase (NADPH) flavoprotein alpha-component: TAC_03780.
Pyruvate <=> Phosphoenolpyruvate. ATP + Pyruvate <=> ADP + Phosphoenolpyruvate (R00200, EC 2.7.1.40). Catalysed by pyruvate kinase: TAC_03210.
Pyruvate <=> Acetyl-CoA. Pyruvate + CoA + NAD+ <=> Acetyl-CoA + CO2 + NADH + H+ (R00209, EC 1.2.1.104). Catalysed by pyruvate dehydrogenase E1 component subunit alpha: TAC_02730; pyruvate dehydrogenase E1 component subunit beta: TAC_02735; dihydrolipoyl dehydrogenase: TAC_04485; pyruvate dehydrogenase E2 component (dihydrolipoyllysine-residue acetyltransferase): TAC_02740.
Oxaloacetate <=> Phosphoenolpyruvate. GTP + Oxaloacetate <=> GDP + Phosphoenolpyruvate + CO2 (R00431, EC 4.1.1.32). Catalysed by phosphoenolpyruvate carboxykinase (GTP): TAC_00445.
Oxaloacetate <=> Phosphoenolpyruvate. ITP + Oxaloacetate <=> IDP + Phosphoenolpyruvate + CO2 (R00726, EC 4.1.1.32). Catalysed by phosphoenolpyruvate carboxykinase (GTP): TAC_00445.
2-Oxoglutarate <=> Succinyl-CoA. 2-Oxoglutarate + CoA + NAD+ <=> Succinyl-CoA + CO2 + NADH + H+ (R08549, EC 1.2.1.105). Catalysed by 2-oxoglutarate dehydrogenase E1 component: TAC_01700; dihydrolipoyl dehydrogenase: TAC_04485; 2-oxoglutarate dehydrogenase E2 component (dihydrolipoamide succinyltransferase): TAC_01705, TAC_03575.
L-Glutamate <=> L-Glutamyl-tRNA(Glu). tRNA(Glu) + L-Glutamate + ATP <=> L-Glutamyl-tRNA(Glu) + Diphosphate + AMP (R05578, EC 6.1.1.17). Catalysed by glutamyl-tRNA synthetase: TAC_03840.
L-Glutamyl-tRNA(Glu) <=> (S)-4-Amino-5-oxopentanoate. L-Glutamyl-tRNA(Glu) + NADPH + H+ <=> (S)-4-Amino-5-oxopentanoate + tRNA(Glu) + NADP+ (R04109, EC 1.2.1.70). Catalysed by glutamyl-tRNA reductase: TAC_00170.
(S)-4-Amino-5-oxopentanoate <=> 5-Aminolevulinate. 5-Aminolevulinate <=> (S)-4-Amino-5-oxopentanoate (R02272, EC 5.4.3.8). Catalysed by glutamate-1-semialdehyde 2,1-aminomutase: TAC_02540.
5-Aminolevulinate <=> Porphobilinogen. 2 5-Aminolevulinate <=> Porphobilinogen + 2 H2O (R00036, EC 4.2.1.24). Catalysed by porphobilinogen synthase: TAC_00005.
Porphobilinogen <=> Hydroxymethylbilane. 4 Porphobilinogen + H2O <=> Hydroxymethylbilane + 4 Ammonia (R00084, EC 2.5.1.61). Catalysed by hydroxymethylbilane synthase: TAC_03010.
Hydroxymethylbilane <=> Uroporphyrinogen III. Hydroxymethylbilane <=> Uroporphyrinogen III + H2O (R03165, EC 4.2.1.75). Catalysed by uroporphyrinogen-III synthase: TAC_03770.
D-Fructose 6-phosphate <=> D-Fructose 1,6-bisphosphate. Diphosphate + D-Fructose 6-phosphate <=> Orthophosphate + D-Fructose 1,6-bisphosphate (R00764, EC 2.7.1.90). Catalysed by diphosphate-dependent phosphofructokinase: TAC_02510.
L-Serine <=> 5,10-Methylenetetrahydromethanopterin. L-Serine + 5,6,7,8-Tetrahydromethanopterin <=> 5,10-Methylenetetrahydromethanopterin + Glycine + H2O (R09099, EC 2.1.2.1). Catalysed by glycine hydroxymethyltransferase: TAC_03765.
2-Phospho-D-glycerate <=> 3-Phospho-D-glycerate (R01518, EC 5.4.2.11). Catalysed by 2,3-bisphosphoglycerate-dependent phosphoglycerate mutase: TAC_00510.
alpha-D-Glucose 6-phosphate <=> beta-D-Fructose 6-phosphate (R02740, EC 5.3.1.9). Catalysed by glucose-6-phosphate isomerase: pgi.
4-Hydroxybenzoate <=> Phenol. 4-Hydroxybenzoate <=> Phenol + CO2 (R01238, EC 4.1.1.61). Catalysed by flavin prenyltransferase: TAC_02600; 4-hydroxybenzoate decarboxylase subunit C: TAC_01870.
L-Aspartate 4-semialdehyde <=> (2S,4S)-4-Hydroxy-2,3,4,5-tetrahydrodipicolinate. L-Aspartate 4-semialdehyde + Pyruvate <=> (2S,4S)-4-Hydroxy-2,3,4,5-tetrahydrodipicolinate + H2O (R10147, EC 4.3.3.7). Catalysed by 4-hydroxy-tetrahydrodipicolinate synthase: TAC_03365.
3'-Phosphoadenylyl sulfate <=> Adenylyl sulfate. 3'-Phosphoadenylyl sulfate + H2O <=> Adenylyl sulfate + Orthophosphate (R00508, EC 3.1.3.7). Catalysed by 3'(2'), 5'-bisphosphate nucleotidase: TAC_00830.
D-Fructose 1-phosphate <=> Glycerone phosphate. D-Fructose 1-phosphate <=> Glycerone phosphate + D-Glyceraldehyde (R02568, EC 4.1.2.13). Catalysed by fructose-bisphosphate aldolase, class I: TAC_02570.
LL-2,6-Diaminoheptanedioate <=> meso-2,6-Diaminoheptanedioate (R02735, EC 5.1.1.7). Catalysed by diaminopimelate epimerase: TAC_03755.
2,3,4,5-Tetrahydrodipicolinate <=> (2S,4S)-4-Hydroxy-2,3,4,5-tetrahydrodipicolinate. 2,3,4,5-Tetrahydrodipicolinate + NAD+ + H2O <=> (2S,4S)-4-Hydroxy-2,3,4,5-tetrahydrodipicolinate + NADH + H+ (R04198, EC 1.17.1.8). Catalysed by 4-hydroxy-tetrahydrodipicolinate reductase: TAC_03380.
2,3,4,5-Tetrahydrodipicolinate <=> (2S,4S)-4-Hydroxy-2,3,4,5-tetrahydrodipicolinate. 2,3,4,5-Tetrahydrodipicolinate + NADP+ + H2O <=> (2S,4S)-4-Hydroxy-2,3,4,5-tetrahydrodipicolinate + NADPH + H+ (R04199, EC 1.17.1.8). Catalysed by 4-hydroxy-tetrahydrodipicolinate reductase: TAC_03380.

Modules complete in this genome
Pentose phosphate pathway (Pentose phosphate cycle) (M00004)
Pentose phosphate pathway, oxidative phase, glucose-6P => ribulose-5P (M00006)
Pentose phosphate pathway, non-oxidative phase, fructose-6P => ribose-5P (M00007)
